MetaCyc:vitamin E biosynthesis (tocopherols) in an organism or community that the file does not name
Subsystem of Model Exported from COBRA Toolbox (emilpaulitz/PCM), a genome-scale metabolic model of an organism or community that the file does not name. It holds 12 reactions and 5 genes.

- O2, oxygen + 3-(4-Hydroxyphenyl)pyruvate + 7.53333 prot_P93836 → Homogentisate + CO2, carbon dioxide in the chloroplast. 4-hydroxyphenylpyruvate:oxygen oxidoreductase (hydroxylating,decarboxylating); 1.13.11.27, encoded by At1g06570.
- Homogentisate + [PR010401] Phytyl_diphosphate + 5.83112 prot_Q8VWJ1 → Diphosphate, Pyrophosphate + 2-Methyl-6-phytylquinol + CO2, carbon dioxide in the chloroplast. phytyl-diphosphate:homogentisate phytyltransferase (decarboxylating) (EC 2.5.1.115), encoded by At2g18950. Imported from aragem model, gpr from Uniprot
- 2-Methyl-6-phytylquinol + S-Adenosylmethionine + 0.150496 prot_Q9LY74 → H+, proton + 2,3-Dimethyl-5-phytylquinol + Adenosylhomocysteine in the chloroplast. S-adenosyl-L-methionine:2-methyl-6-phytyl-1,4-benzoquinol C3-methyltransferase (EC 2.1.1.295), encoded by At3g63410.
- H+, proton + 2,3-Dimethyl-5-phytylquinol + Adenosylhomocysteine + 0.194986 prot_Q9LY74 → 2-Methyl-6-phytylquinol + S-Adenosylmethionine in the chloroplast. S-adenosyl-L-methionine:2-methyl-6-phytyl-1,4-benzoquinol C3-methyltransferase (reversible) (EC 2.1.1.295), encoded by At3g63410.
- 2-Methyl-6-phytylquinol + 0.625611 prot_Q94FY7 → delta-Tocopherol in the chloroplast. delta-tocopherol lyase (decyclizing) (EC 5.5.1.24), encoded by At4g32770.
- delta-Tocopherol + 0.754851 prot_Q94FY7 → 2-Methyl-6-phytylquinol in the chloroplast. delta-tocopherol lyase (decyclizing) (reversible) (EC 5.5.1.24), encoded by At4g32770.
- delta-Tocopherol + S-Adenosylmethionine + 352546 prot_Q9ZSK1 → H+, proton + beta-Tocopherol + Adenosylhomocysteine in the chloroplast. S-adenosyl-L-methionine:delta-tocopherol 5-O-methyltransferase (EC 2.1.1.95), encoded by At1g64970. Imported from aragem model, gpr from Uniprot
- H+, proton + alpha-Tocopherol + Adenosylhomocysteine + 0.447453 prot_standard → beta-Tocopherol + S-Adenosylmethionine in the chloroplast. (reversible), no gene assigned. Enzyme not yet characterized but beta-tocopherol can be produced and alpha-tocopherol is the most active vitamin E
- beta-Tocopherol + S-Adenosylmethionine + 0.447453 prot_standard → H+, proton + alpha-Tocopherol + Adenosylhomocysteine in the chloroplast. rxn07339, no gene assigned. Enzyme not yet characterized but beta-tocopherol can be produced and alpha-tocopherol is the most active vitamin E
- gamma-Tocopherol + S-Adenosylmethionine + 3525.46 prot_Q9ZSK1 → H+, proton + alpha-Tocopherol + Adenosylhomocysteine in the chloroplast. S-adenosyl-L-methionine:gamma-tocopherol 5-O-methyltransferase (EC 2.1.1.95), encoded by At1g64970. Imported from aragem model, gpr from Uniprot
- 2,3-Dimethyl-5-phytylquinol + 0.506237 prot_Q94FY7 → gamma-Tocopherol in the chloroplast. gamma-tocopherol lyase (decyclizing) (EC 5.5.1.24), encoded by At4g32770.
- gamma-Tocopherol + 0.677927 prot_Q94FY7 → 2,3-Dimethyl-5-phytylquinol in the chloroplast. gamma-tocopherol lyase (decyclizing) (reversible) (EC 5.5.1.24), encoded by At4g32770.